One subsystem of Generated by homology with MetaCyc database (JunGeng/Microbiota-D3), a genome-scale metabolic model of Ruminococcus sp. 5: 3 reactions and 1 gene.

1. uroporphyrinogen-III C-methyltransferase;uroporphyrin-III (C2)-methyltransferase;S-adenosyl-L-methionine:uroporphyrinogen-III C-methyltransferase;uroporphyrinogen-III (C2)-methyltransferase
   S-Adenosyl-L-methionine + uroporphyrinogen-III => S-adenosyl-L-homocysteine + precorrin-1 + H+  (system)
   Genes: WP_008704754.1
   Rhea 19090; KEGG R07237

2. uroporphyrinogen-III (C7)-methyltransferase;uroporphyrin-III (C7)-methyltransferase;precorrin-1 C-methyltransferase;S-adenosyl-L-methionine:precorrin-1 C-methyltransferase
   precorrin-1 + S-Adenosyl-L-methionine => S-adenosyl-L-homocysteine + precorrin-2  (system)
   Genes: WP_008704754.1
   Rhea 21973; KEGG R07238

3. precorrin-2 dehydrogenase, EC 1.3.1.76
   precorrin-2 + NAD+ => NADH + 2 H+ + sirohydrochlorin  (system)
   Genes: WP_008704754.1
   Rhea 15613; KEGG R03947

Subsystem: factor 430 biosynthesis